One subsystem of Path2Models BMID000000142374, a genome-scale metabolic model of Zymomonas mobilis subsp. mobilis (strain ATCC 10988 / DSM 424 / LMG 404 / NCIMB 8938 / NRRL B-806 / ZM1): 5 reactions and 3 genes.
The model assigns no subsystems; reactions are grouped by the KEGG pathway of their KEGG reaction, so a group may be only a fragment of its pathway. Arrows are two-way because the pipeline did not curate directions.

reaction | equation | compartment | EC | gene rule | PMID
D-glyceraldehyde-3-phosphate aldose-ketose-isomerase | glycerone phosphate <=> D-glyceraldehyde 3-phosphate | intracellular | 5.3.1.1 | Zmob_0994 | -
1D-myo-Inositol 3-phosphate phosphohydrolase | H2O + 1D-myo-inositol 3-phosphate(2-) <=> myo-inositol + phosphate | intracellular | 3.1.3.25 | Zmob_0877 | -
1D-myo-Inositol 4-phosphate phosphohydrolase | H2O + 1D-myo-inositol 4-phosphate(2-) <=> myo-inositol + phosphate | intracellular | 3.1.3.25 | Zmob_0877 | -
1D-myo-Inositol 1-phosphate phosphohydrolase | H2O + 1D-myo-inositol 1-phosphate(2-) <=> myo-inositol + phosphate | intracellular | 3.1.3.25 | Zmob_0877 | -
myo-inositol-hexakisphosphate 4-phosphohydrolase | H2O + 1D-myo-inositol hexakisphosphate <=> 1D-myo-inositol 1,2,3,5,6-pentakisphosphate(10-) + phosphate | intracellular | 3.1.3.26, 3.1.3.62 | Zmob_0756 | -

Subsystem: Inositol phosphate metabolism